# Cardiolipin Biosynthesis CL(i-15:0/16:0/i-16:0/i-19:0) (SMP0316005, PW321670)

Organism: Mus musculus
Category: Metabolite Pathway / Metabolic
Propagated by homology from PW237808

## Description
Cardiolipin (CL) is an important component of the inner mitochondrial membrane where it constitutes about 20% of the total lipid composition. It is essential for the optimal function of numerous enzymes that are involved in mitochondrial energy metabolism (Wikipedia). Cardiolipin biosynthesis occurs mainly in the mitochondria, but there also exists an alternative synthesis route for CDP-diacylglycerol that takes place in the endoplasmic reticulum. This second route may supplement this pathway. All membrane-localized enzymes are coloured dark green in the image. First, dihydroxyacetone phosphate (or glycerone phosphate) from glycolysis is used by the cytosolic enzyme glycerol-3-phosphate dehydrogenase [NAD(+)] to synthesize sn-glycerol 3-phosphate. Second, the mitochondrial outer membrane enzyme glycerol-3-phosphate acyltransferase esterifies an acyl-group to the sn-1 position of sn-glycerol 3-phosphate to form 1-acyl-sn-glycerol 3-phosphate (lysophosphatidic acid or LPA). Third, the enzyme 1-acyl-sn-glycerol-3-phosphate acyltransferase converts LPA into phosphatidic acid (PA or 1,2-diacyl-sn-glycerol 3-phosphate) by esterifying an acyl-group to the sn-2 position of the glycerol backbone. PA is then transferred to the inner mitochondrial membrane to continue cardiolipin synthesis. Fourth, magnesium-dependent phosphatidate cytidylyltransferase catalyzes the conversion of PA into CDP-diacylglycerol. Fifth, CDP-diacylglycerol--glycerol-3-phosphate 3-phosphatidyltransferase synthesizes phosphatidylglycerophosphate (PGP). Sixth, phosphatidylglycerophosphatase and protein-tyrosine phosphatase dephosphorylates PGP to form phosphatidylglycerol (PG). Last, cardiolipin synthase catalyzes the synthesis of cardiolipin by transferring a phosphatidyl group from a second CDP-diacylglycerol to PG. It requires a divalent metal cation cofactor.

## Proteins
Glycerol-3-phosphate dehydrogenase [NAD(+)], cytoplasmic (Gpd1, P13707); Glycerol-3-phosphate dehydrogenase [NAD(+)], cytoplasmic (Gpd1, Q5DTS5); 1-Acyl-sn-glycerol-3-phosphate acyltransferase epsilon (Agpat5, Q9D1E8); 1-acyl-sn-glycerol-3-phosphate acyltransferase epsilon (Agpat5, Q8CGN6); Phosphatidate cytidylyltransferase 2 (Cds2, Q99L43); Phosphatidate cytidylyltransferase 2 (Cds2, Q6NSU1); CDP-diacylglycerol--glycerol-3-phosphate 3-phosphatidyltransferase, mitochondrial (Pgs1, Q8BHF7); CDP-diacylglycerol--glycerol-3-phosphate 3-phosphatidyltransferase, mitochondrial (Pgs1, Q8R4R7); Phosphatidylglycerophosphatase and protein-tyrosine phosphatase 1 (Ptpmt1, Q66GT5); Phosphatidylglycerophosphatase and protein-tyrosine phosphatase 1 (Ptpmt1, Q9D622); Glycerol-3-phosphate acyltransferase; Cardiolipin synthase

## Genes in the diagram
Gpam, Crls1

## Metabolites
CDP-DG(i-16:0/i-19:0); Coenzyme A; Cytidine monophosphate; Cytidine triphosphate; Dihydroxyacetone phosphate; Glycerol 3-phosphate; Hydrogen Ion; Isopentadecanoyl-CoA; LysoPA(i-15:0/0:0); NAD; NADH; PA(i-15:0/16:0); PG(16:0/16:0); Phosphate; Pyrophosphate; Water

## Reactions among these elements
1. Dihydroxyacetone phosphate + NADH => Glycerol 3-phosphate + NAD; catalyst: Glycerol-3-phosphate dehydrogenase [NAD(+)], cytoplasmic (Gpd1)
2. Isopentadecanoyl-CoA + Glycerol 3-phosphate => Coenzyme A + LysoPA(i-15:0/0:0); catalyst: Glycerol-3-phosphate acyltransferase

## References
PMID 3027100, PMID 3755721, PMID 3015943, PMID 1721057, PMID 16682971, PMID 16141072